Other Amino Acid Metabolism in an organism or community that the file does not name
Subsystem of GCF_001718695.1 (allons42/eBiota), a genome-scale metabolic model of an organism or community that the file does not name. It holds 4 reactions and 6 genes.
The model file names no subsystems; reactions are grouped by the subsystem or pathway that their identifiers have in BiGG, VMH, KEGG or MetaCyc, so a group may be only a fragment of its pathway.

- Choline + Nicotinamide adenine dinucleotide → Betaine aldehyde + H+ + Nicotinamide adenine dinucleotide - reduced in the cytosol. Choline dehydrogenase (EC 1.1.1.1), encoded by WP_069239145.1 or WP_069240073.1 or WP_069240445.1.
- D-Alanine + H2O + O2 → Hydrogen peroxide + Ammonium + Pyruvate in the cytosol. D amino acid oxidase (EC 1.4.3.3), encoded by WP_059896129.1.
- L-Alanine + Reduced glutathione → Cys-Gly + 5 L Glutamyl L alanine in the cytosol. G glutamyltransferase (EC 2.3.2.2), encoded by WP_059894852.1 or WP_060235920.1.
- H+ + Ammonium hydroxide ⇌ H2O + Ammonium in the cytosol. NH4OH dissociation, no gene assigned.

Genes: WP_069239145.1, WP_069240073.1, WP_069240445.1, WP_059896129.1, WP_059894852.1, WP_060235920.1